Path2Models BMID000000140877: Pyrimidine metabolism
Organism: Legionella pneumophila subsp. pneumophila (strain Philadelphia 1 / ATCC 33152 / DSM 7513)
72 reactions and 42 genes.
The model assigns no subsystems; reactions are grouped by the KEGG pathway of their KEGG reaction, so a group may be only a fragment of its pathway. Arrows are two-way because the pipeline did not curate directions.

reaction | equation | compartment | EC | gene rule | PMID
ATP:UMP phosphotransferase | UDP + ADP <=> ATP + UMP(2-) | intracellular | 2.7.4.14, 2.7.4.22, 2.7.4.25, 2.7.4.4 | lpg1712 or lpg1420 | -
UDP phosphohydrolase | UDP + H2O <=> H(+) + UMP(2-) + phosphate | intracellular | 3.1.3.31, 3.6.1.15, 3.6.1.22, 3.6.1.42, 3.6.1.5, 3.6.1.6, 3.6.1.9, 3.6.4.9 | lpg0971 | -
UMP:diphosphate phospho-alpha-D-ribosyltransferase | uracil + 5-phosphoribosyl diphosphate <=> diphosphate(3-) + UMP(2-) | intracellular | 2.4.2.9 | lpg2243 | -
Orotidine-5'-phosphate:diphosphate phospho-alpha-D-ribosyl-transferase | orotate + 5-phosphoribosyl diphosphate <=> diphosphate(3-) + orotidine 5'-phosphate(3-) | intracellular | 2.4.2.10 | lpg1204 | -
orotidine-5'-phosphate carboxy-lyase (UMP-forming) | H(+) + orotidine 5'-phosphate(3-) <=> CO(2) + UMP(2-) | intracellular | 4.1.1.23 | lpg1425 | -
ATP:uridine 5'-phosphotransferase | H(+) + ADP + UMP(2-) <=> uridine + ATP | intracellular | 2.7.1.48 | lpg1165 or lpg1853 | -
UTP:uridine 5'-phosphotransferase | 2 H(+) + UDP + UMP(2-) <=> UTP (3-) + uridine | intracellular | 2.7.1.48 | lpg1165 or lpg1853 | -
GTP:uridine 5'-phosphotransferase | H(+) + uridine + GTP <=> H(+) + GDP(2-) + UMP(2-) | intracellular | 2.7.1.48 | lpg1165 or lpg1853 | -
GTP:cytidine 5'-phosphotransferase | H(+) + cytidine + GTP <=> H(+) + GDP(2-) + CMP | intracellular | 2.7.1.-, 2.7.1.48 | lpg1165 or lpg1853 | -
ITP:uridine 5'-phosphotransferase | 2 H(+) + UMP(2-) + IDP <=> uridine + ITP(3-) | intracellular | 2.7.1.48 | lpg1165 or lpg1853 | -
ITP:cytidine 5'-phosphotransferase | 2 H(+) + CMP + IDP <=> cytidine + ITP(3-) | intracellular | 2.7.1.48 | lpg1165 or lpg1853 | -
ATP:cytidine 5'-phosphotransferase | H(+) + CMP + ADP <=> ATP + cytidine | intracellular | 2.7.1.-, 2.7.1.48, 2.7.1.76 | lpg1165 or lpg1853 | -
UTP:cytidine 5'-phosphotransferase | 2 H(+) + UDP + CMP <=> UTP (3-) + cytidine | intracellular | 2.7.1.48 | lpg1165 or lpg1853 | -
dATP:cytidine 5'-phosphotransferase | H(+) + CMP + dADP <=> dATP + cytidine | intracellular | 2.7.1.48 | lpg1165 or lpg1853 | -
dGTP:cytidine 5'-phosphotransferase | 2 H(+) + CMP + dGDP <=> cytidine + dGTP(3-) | intracellular | 2.7.1.48 | lpg1165 or lpg1853 | -
dTTP:cytidine 5'-phosphotransferase | 2 H(+) + dTDP + CMP <=> cytidine + dTTP(3-) | intracellular | 2.7.1.48 | lpg1165 or lpg1853 | -
dCTP:cytidine 5'-phosphotransferase | 2 H(+) + CMP + dCDP <=> cytidine + dCTP(3-) | intracellular | 2.7.1.48 | lpg1165 or lpg1853 | -
dUTP:cytidine 5'-phosphotransferase | 2 H(+) + CMP + dUDP <=> cytidine + dUTP(3-) | intracellular | 2.7.1.48 | lpg1165 or lpg1853 | -
Cytidine-5'-monophosphate phosphohydrolase | H2O + CMP <=> cytidine + phosphate | intracellular | 3.1.3.1, 3.1.3.2, 3.1.3.5 | lpg1282 or lpg2677 | -
Cytidine aminohydrolase | H(+) + H2O + cytidine <=> NH4(+) + uridine | intracellular | 3.5.4.5 | lpg1435 | -
CTP aminohydrolase | H(+) + H2O + CTP(3-) <=> UTP (3-) + NH4(+) | intracellular | 3.5.4.13 | lpg2956 | -
UTP:ammonia ligase (ADP-forming) | 2 H(+) + CTP(3-) + ADP + phosphate <=> UTP (3-) + NH4(+) + ATP | intracellular | 6.3.4.2 | lpg1181 | -
dCTP aminohydrolase | H(+) + H2O + dCTP(3-) <=> NH4(+) + dUTP(3-) | intracellular | 3.5.4.13, 3.5.4.14 | lpg2956 | -
dUTP:uridine 5'-phosphotransferase | 2 H(+) + dUDP + UMP(2-) <=> uridine + dUTP(3-) | intracellular | 2.7.1.48 | lpg1165 or lpg1853 | -
dUTP nucleotidohydrolase | H2O + dUTP(3-) <=> H(+) + diphosphate(3-) + dUMP | intracellular | 3.6.1.19, 3.6.1.23 | lpg2487 or lpg2484 | -
ATP:dUMP phosphotransferase | dUDP + ADP <=> dUMP + ATP | intracellular | 2.7.4.14, 2.7.4.22, 2.7.4.25, 2.7.4.4, 2.7.4.9, 2.7.4.- | lpg1399 | -
ATP:deoxyuridine 5'-phosphotransferase | H(+) + dUMP + ADP <=> ATP + 2'-deoxyuridine | intracellular | 2.7.1.21, 2.7.1.76 | lpg0636 | -
Deoxycytidine aminohydrolase | H(+) + H2O + 2'-deoxycytidine <=> NH4(+) + 2'-deoxyuridine | intracellular | 3.5.4.14, 3.5.4.5 | lpg1435 | -
deoxyuridine:orthophosphate 2-deoxy-D-ribosyltransferase | 2'-deoxyuridine + phosphate <=> uracil + 2-deoxy-alpha-D-ribose 1-phosphate(2-) | intracellular | 2.4.2.1, 2.4.2.2, 2.4.2.23, 2.4.2.4 | lpg1022 | -
thymidine:phosphate deoxy-alpha-D-ribosyltransferase | thymidine + phosphate <=> thymine + 2-deoxy-alpha-D-ribose 1-phosphate(2-) | intracellular | 2.4.2.2, 2.4.2.4 | lpg1022 | -
Uridine:phosphate alpha-D-ribosyltransferase | uridine + phosphate <=> uracil + alpha-D-ribose 1-phosphate(2-) | intracellular | 2.4.2.2, 2.4.2.3 | lpg1416 | -
uracil hydro-lyase (adding D-ribose 5-phosphate;pseudouridine-5'-phosphate-forming) | H2O + pseudouridine 5'-phosphate(2-) <=> uracil + D-ribose 5-phosphate | intracellular | 3.2.-.-, 4.2.1.70 | lpg1928 | -
5,10-Methylenetetrahydrofolate:dUMP C-methyltransferase | (6R)-5,10-methylenetetrahydrofolate + dUMP <=> dTMP + dihydrofolate(2-) | intracellular | 2.1.1.45 | lpg2868 | -
ATP:dTMP phosphotransferase | dTDP + ADP <=> dTMP + ATP | intracellular | 2.7.4.12, 2.7.4.9 | lpg1399 | -
dTDP phosphohydrolase | dTDP + H2O <=> H(+) + dTMP + phosphate | intracellular | 3.1.3.2, 3.6.1.15, 3.6.1.5 | lpg0971 | -
Thymidylate 5'-phosphohydrolase | H2O + dTMP <=> thymidine + phosphate | intracellular | 3.1.3.35, 3.1.3.5 | lpg1282 or lpg2677 | -
ATP:thymidine 5'-phosphotransferase | H(+) + dTMP + ADP <=> ATP + thymidine | intracellular | 2.7.1.21 | lpg0636 | -
UTP:RNA uridylyltransferase | diphosphate(3-) + A 3'-phosphopolynucleotide <=> UTP (3-) + A 3'-phosphopolynucleotide | intracellular | 2.7.7.48, 2.7.7.52, 2.7.7.6 | lpg0322 or lpg0323 or lpg0354 | -
polyribonucleotide:phosphate uridylyltransferase | UDP + A 3'-phosphopolynucleotide <=> A 3'-phosphopolynucleotide + phosphate | intracellular | 2.7.7.8 | lpg2768 | -
CTP:RNA cytidylyltransferase (DNA-directed) | A 3'-phosphopolynucleotide + CTP(3-) <=> diphosphate(3-) + A 3'-phosphopolynucleotide | intracellular | 2.7.7.48, 2.7.7.6 | lpg0322 or lpg0323 or lpg0354 | -
polyribonucleotide:phosphate cytidylyltransferase | CDP + A 3'-phosphopolynucleotide <=> A 3'-phosphopolynucleotide + phosphate | intracellular | 2.7.7.8 | lpg2768 | -
Deoxycytidine triphosphate:DNA deoxynucleotidyltransferase (DNA-directed) | diphosphate(3-) + DNA <=> dCTP(3-) + DNA | intracellular | 2.7.7.7 | lpg0002 or lpg0099 or lpg0962 or lpg1346 or lpg1384 or lpg1400 or lpg2632 or lpg2754 | -
dCTP:uridine 5'-phosphotransferase | 2 H(+) + dCDP + UMP(2-) <=> uridine + dCTP(3-) | intracellular | 2.7.1.48 | lpg1165 or lpg1853 | -
ATP:dCDP phosphotransferase | H(+) + ATP + dCDP <=> dCTP(3-) + ADP | intracellular | 2.7.4.6 | lpg1548 | -
dATP:uridine 5'-phosphotransferase | H(+) + dADP + UMP(2-) <=> dATP + uridine | intracellular | 2.7.1.48 | lpg1165 or lpg1853 | -
dGTP:uridine 5'-phosphotransferase | 2 H(+) + dGDP + UMP(2-) <=> uridine + dGTP(3-) | intracellular | 2.7.1.48 | lpg1165 or lpg1853 | -
dTTP:uridine 5'-phosphotransferase | 2 H(+) + dTDP + UMP(2-) <=> uridine + dTTP(3-) | intracellular | 2.7.1.48 | lpg1165 or lpg1853 | -
deoxythymidine triphosphate:DNA deoxynucleotidyltransferase (DNA-directed) | diphosphate(3-) + DNA <=> dTTP(3-) + DNA | intracellular | 2.7.7.7 | lpg0002 or lpg0099 or lpg0962 or lpg1346 or lpg1384 or lpg1400 or lpg2632 or lpg2754 | -
ATP:dTDP phosphotransferase | H(+) + dTDP + ATP <=> dTTP(3-) + ADP | intracellular | 2.7.4.6 | lpg1548 | -
dTTP nucleotidohydrolase | H2O + dTTP(3-) <=> H(+) + dTDP + phosphate | intracellular | 3.6.1.15, 3.6.1.39, 3.6.1.5 | lpg0971 | -
Uridine 5'-monophosphate phosphohydrolase | H2O + UMP(2-) <=> uridine + phosphate | intracellular | 3.1.3.1, 3.1.3.2, 3.1.3.25, 3.1.3.31, 3.1.3.5, 3.1.4.16 | lpg1282 or lpg2677 | -
Uridine triphosphate pyrophosphohydrolase | H(+) + diphosphate(3-) + UMP(2-) <=> UTP (3-) + H2O | intracellular | 3.1.3.31, 3.1.4.1, 3.6.1.19, 3.6.1.23, 3.6.1.8, 3.6.1.9 | lpg2484 | -
ATP:UDP phosphotransferase | H(+) + UDP + ATP <=> UTP (3-) + ADP | intracellular | 2.7.4.6 | lpg1548 | -
UTP:L-glutamine amido-ligase (ADP-forming) | 2 H(+) + CTP(3-) + ADP + L-glutamate + phosphate <=> UTP (3-) + H2O + ATP + L-glutamine zwitterion | intracellular | 6.3.4.2 | lpg1181 | -
hydrogen-carbonate:L-glutamine amido-ligase (ADP-forming, carbamate-phosphorylating) | H2O + 2 ATP + L-glutamine zwitterion + bicarbonate <=> 2 H(+) + carbamoyl phosphate(2-) + 2 ADP + L-glutamate + phosphate | intracellular | 6.3.5.5 | lpg2023 or lpg2625 | -
carbamoyl-phosphate:L-aspartate carbamoyltransferase | H(+) + N-carbamoyl-L-aspartate(2-) + phosphate <=> carbamoyl phosphate(2-) + L-aspartate(1-) | intracellular | 2.1.3.2 | lpg0588 | -
UTP phosphohydrolase | H(+) + H(+) + UDP + phosphate <=> UTP (3-) + H2O | intracellular | 3.1.3.31, 3.1.3.8, 3.6.1.15, 3.6.1.28, 3.6.1.3, 3.6.1.39, 3.6.1.5, 3.6.1.6, 3.6.1.9, 3.6.3.44, 3.6.4.1, 3.6.4.12, 3.6.4.13, 3.6.4.2, 3.6.4.8, 3.6.4.9 | lpg0971 | -
ATP:dUDP phosphotransferase | H(+) + ATP + dUDP <=> dUTP(3-) + ADP | intracellular | 2.7.4.6 | lpg1548 | -
(S)-dihydroorotate:fumarate oxidoreductase | orotate + succinate(2-) <=> (S)-dihydroorotate + fumarate(2-) | intracellular | 1.3.98.1 | lpg1821 | -
(S)-dihydroorotate amidohydrolase | H2O + (S)-dihydroorotate <=> H(+) + N-carbamoyl-L-aspartate(2-) | intracellular | 3.5.2.3 | lpg2963 | -
(S)-dihydroorotate:quinone oxidoreductase | orotate + a quinol <=> a quinone + (S)-dihydroorotate | intracellular | 1.3.5.2 | lpg1821 | -
(S)-dihydroorotate:NAD+ oxidoreductase | H(+) + NADH(2-) + orotate <=> (S)-dihydroorotate + NAD(+) | intracellular | 1.3.1.14, 1.3.3.2, 1.3.99.11 | lpg1821 | -
2'-Deoxyuridine 5'-diphosphate:oxidized-thioredoxin 2'-oxidoreductase | thioredoxin + UDP <=> thioredoxin disulfide + H2O + dUDP | intracellular | 1.17.4.1 | lpg1774 or lpg1775 | -
NADPH:oxidized-thioredoxin oxidoreductase | H(+) + thioredoxin disulfide + NADPH <=> thioredoxin + NADP(+) | intracellular | 1.6.4.5, 1.8.1.9 | lpg1767 | -
2'-Deoxycytidine diphosphate:oxidized-thioredoxin 2'-oxidoreductase | thioredoxin + CDP <=> thioredoxin disulfide + H2O + dCDP | intracellular | 1.17.4.1 | lpg1774 or lpg1775 | -
ATP:dCMP phosphotransferase | dCDP + ADP <=> dCMP(2-) + ATP | intracellular | 2.7.4.14, 2.7.4.25, 2.7.4.- | lpg1420 | -
2'-Deoxycytidine 5'-monophosphate phosphohydrolase | H2O + dCMP(2-) <=> 2'-deoxycytidine + phosphate | intracellular | 3.1.3.-, 3.1.3.5 | lpg1282 or lpg2677 | -
dCDP nucleotidohydrolase | H2O + dCDP <=> H(+) + dCMP(2-) + phosphate | intracellular | 3.6.1.12, 3.6.1.15, 3.6.1.19, 3.6.1.6, 3.6.1.9 | lpg1420 | -
CTP phosphohydrolase | H2O + CTP(3-) <=> H(+) + CDP + phosphate | intracellular | 3.1.3.2, 3.1.3.8, 3.1.4.16, 3.1.4.37, 3.6.1.15, 3.6.1.28, 3.6.1.3, 3.6.1.5, 3.6.1.6, 3.6.1.9, 3.6.3.44, 3.6.4.1, 3.6.4.12, 3.6.4.13, 3.6.4.2, 3.6.4.8, 3.6.4.9 | lpg0971 | -
ATP:CDP phosphotransferase | H(+) + CDP + ATP <=> CTP(3-) + ADP | intracellular | 2.7.4.3, 2.7.4.6 | lpg1548 | -
CDP phosphohydrolase | H2O + CDP <=> H(+) + CMP + phosphate | intracellular | 3.1.3.2, 3.1.3.31, 3.1.4.16, 3.1.4.37, 3.6.1.15, 3.6.1.5, 3.6.1.6, 3.6.1.9, 3.6.4.9 | lpg0971 | -
ATP:CMP phosphotransferase | CDP + ADP <=> ATP + CMP | intracellular | 2.7.4.14, 2.7.4.25, 2.7.4.3 | lpg1420 | -